L-tyrosine degradation I in an organism or community that the file does not name
Subsystem of GCA_000742135.1 (dienerlab/2026_strain_course), a genome-scale metabolic model of an organism or community that the file does not name. It holds 12 reactions and 4 genes.

- L-Tyrosine + 4-methylthio 2-oxobutyrate <-> L-Methionine + p-hydroxyphenylpyruvate in the cytosol. methionine aminotransferase (EC 2.6.1.1, 2.6.1.57, 2.6.1.5, 2.6.1.27), encoded by KN046818_1_1434 or KN046818_1_1878 or KN046818_1_301.
- L-Glutamate + 4-methylthio 2-oxobutyrate <-> 2-Oxoglutarate + L-Methionine in the cytosol. 2-keto-4-methylthiobutyrate transamination (EC 2.6.1.1, 2.6.1.57, 2.6.1.27), encoded by KN046818_1_1434 or KN046818_1_1878 or KN046818_1_301 or KN046818_1_4754.
- 2-Oxoglutarate + L-Aspartate <-> L-Glutamate + Oxaloacetate in the cytosol. L-Aspartate:2-oxoglutarate aminotransferase (EC 2.6.1.1, 2.6.1.57, 2.6.1.27), encoded by KN046818_1_1434 or KN046818_1_1878 or KN046818_1_301 or KN046818_1_4754.
- 2-Oxoglutarate + L-Tryptophan <-> L-Glutamate + Indolepyruvate in the cytosol. L-Tryptophan:2-oxoglutarate aminotransferase (EC 2.6.1.1, 2.6.1.57, 2.6.1.27), encoded by KN046818_1_1434 or KN046818_1_1878 or KN046818_1_301 or KN046818_1_4754.
- 2-Oxoglutarate + L-Phenylalanine <-> L-Glutamate + Phenylpyruvate in the cytosol. L-Phenylalanine:2-oxoglutarate aminotransferase (EC 2.6.1.1, 2.6.1.57, 2.6.1.27), encoded by KN046818_1_1434 or KN046818_1_1878 or KN046818_1_301 or KN046818_1_4754.
- 2-Oxoglutarate + L-Tyrosine <-> L-Glutamate + p-hydroxyphenylpyruvate in the cytosol. L-Tyrosine:2-oxoglutarate aminotransferase (EC 2.6.1.1, 2.6.1.57, 2.6.1.27), encoded by KN046818_1_1434 or KN046818_1_1878 or KN046818_1_301 or KN046818_1_4754.
- 2-Oxoglutarate + L-Cysteine <-> L-Glutamate + Mercaptopyruvate in the cytosol. L-Cysteine:2-oxoglutarate aminotransferase (EC 2.6.1.1, 2.6.1.57, 2.6.1.27), encoded by KN046818_1_1434 or KN046818_1_1878 or KN046818_1_301 or KN046818_1_4754.
- 2-Oxoglutarate + L-Cysteate <-> L-Glutamate + 3-Sulfopyruvate in the cytosol. L-Cysteate:2-oxoglutarate aminotransferase (EC 2.6.1.1, 2.6.1.57, 2.6.1.27), encoded by KN046818_1_1434 or KN046818_1_1878 or KN046818_1_301 or KN046818_1_4754.
- 2-Oxoglutarate + 3-Sulfinoalanine <-> L-Glutamate + 3-Sulfinopyruvate in the cytosol. 3-Sulfino-L-alanine:2-oxoglutarate aminotransferase (EC 2.6.1.1, 2.6.1.57, 2.6.1.27), encoded by KN046818_1_1434 or KN046818_1_1878 or KN046818_1_301 or KN046818_1_4754.
- 2-Oxoglutarate + 5-Hydroxy-L-tryptophan <-> L-Glutamate + 5-Hydroxyindolepyruvate in the cytosol. 5-Hydroxy-L-tryptophan:2-oxoglutarate aminotransferase (EC 2.6.1.1, 2.6.1.57, 2.6.1.27), encoded by KN046818_1_1434 or KN046818_1_1878 or KN046818_1_301 or KN046818_1_4754.
- 2-Oxoglutarate + (2S,4R)-2-amino-4-hydroxypentanedioate <-> L-Glutamate + (2R)-2-hydroxy-4-oxopentanedioate in the cytosol. L-erythro-4-Hydroxyglutamate:2-oxoglutarate aminotransferase (EC 2.6.1.1, 2.6.1.57, 2.6.1.27), encoded by KN046818_1_1434 or KN046818_1_1878 or KN046818_1_301 or KN046818_1_4754.
- Oxaloacetate + Pretyrosine <-> L-Aspartate + Prephenate in the cytosol. L-arogenate:2-oxoglutarate aminotransferase (EC 2.6.1.1, 2.6.1.57, 2.6.1.27), encoded by KN046818_1_1434 or KN046818_1_1878 or KN046818_1_301 or KN046818_1_4754.

Genes: KN046818_1_1434, KN046818_1_1878, KN046818_1_301, KN046818_1_4754